A KEGG organism pathway
Organism: Helicobacter cetorum MIT 99-5656 (Prokaryotes > Bacteria > Campylobacterota > Helicobacter)
The steps and any description are KEGG's general ones. This genome's genes are matched to them by orthology.

## Reaction sequence 1
1. H. pylori KDO2-lipid A => 1-Dephospho-KDO2-lipid A. H. pylori KDO2-lipid A + H2O <=> 1-Dephospho-KDO2-lipid A + Orthophosphate (R12201, EC 3.1.3.-). Catalysed by lipid A 1-phosphatase: HCD_00160.
2. 1-Dephospho-KDO2-lipid A => 1-PEtN-KDO2-lipid A. Phosphatidylethanolamine + 1-Dephospho-KDO2-lipid A <=> Diacylglycerol + 1-PEtN-KDO2-lipid A (R12202, EC 2.7.8.43). Catalysed by lipid A ethanolaminephosphotransferase: HCD_00155.
3. 1-PEtN-KDO2-lipid A => 1-PEtN-KDO-lipid A. 1-PEtN-KDO2-lipid A + H2O <=> 1-PEtN-KDO-lipid A + 3-Deoxy-D-manno-octulosonate (R12219, EC 3.2.1.144). Catalysed by 3-deoxy-D-manno-octulosonic acid-hydrolase: HCD_01360; 3-deoxy-D-manno-octulosonic acid-hydrolase: HCD_01355.
4. 1-PEtN-KDO-lipid A => 4'-Dephosphorylated 1-PEtN-KDO-lipid A. 1-PEtN-KDO-lipid A + H2O <=> 4'-Dephosphorylated 1-PEtN-KDO-lipid A + Orthophosphate (R12203, EC 3.1.3.-). Catalysed by lipid A 4'-phosphatase: HCD_03670.
5. 4'-Dephosphorylated 1-PEtN-KDO-lipid A => H. pylori KDO-lipid A. 4'-Dephosphorylated 1-PEtN-KDO-lipid A + H2O <=> H. pylori KDO-lipid A + (R)-3-(Tetradecanoyloxy)hexadecanoic acid (R12204, EC 3.1.1.-). Catalysed by lipid A 3-O-deacylase: HCD_05150.

## Reaction sequence 2 (genes listed for only part of it)
1. UDP-N-acetyl-alpha-D-glucosamine => UDP-3-O-(3-hydroxytetradecanoyl)-N-acetylglucosamine. (3R)-3-Hydroxytetradecanoyl-[acyl-carrier protein] + UDP-N-acetyl-alpha-D-glucosamine <=> Acyl-carrier protein + UDP-3-O-(3-hydroxytetradecanoyl)-N-acetylglucosamine (R04567, EC 2.3.1.129). Catalysed by UDP-N-acetylglucosamine acyltransferase: HCD_04820.
2. UDP-3-O-(3-hydroxytetradecanoyl)-N-acetylglucosamine => UDP-3-O-(3-hydroxytetradecanoyl)-D-glucosamine. UDP-3-O-(3-hydroxytetradecanoyl)-N-acetylglucosamine + H2O <=> UDP-3-O-(3-hydroxytetradecanoyl)-D-glucosamine + Acetate (R04587, EC 3.5.1.108). Catalysed by UDP-3-O-[3-hydroxymyristoyl] N-acetylglucosamine deacetylase: lpxC (HCD_08150).
3. UDP-3-O-(3-hydroxytetradecanoyl)-D-glucosamine => UDP-2,3-bis(3-hydroxytetradecanoyl)glucosamine. UDP-3-O-(3-hydroxytetradecanoyl)-D-glucosamine + (3R)-3-Hydroxytetradecanoyl-[acyl-carrier protein] <=> UDP-2,3-bis(3-hydroxytetradecanoyl)glucosamine + Acyl-carrier protein (R04550, EC 2.3.1.191). Catalysed by UDP-3-O-[3-hydroxymyristoyl] glucosamine N-acyltransferase: lpxD (HCD_00285).
4. UDP-2,3-bis(3-hydroxytetradecanoyl)glucosamine => Lipid X. UDP-2,3-bis(3-hydroxytetradecanoyl)glucosamine + H2O <=> UMP + Lipid X (R04549, EC 3.6.1.54). Catalysed by UDP-2,3-diacylglucosamine hydrolase: HCD_02685.
5. UDP-2,3-bis(3-hydroxytetradecanoyl)glucosamine + Lipid X => Lipid A disaccharide. UDP-2,3-bis(3-hydroxytetradecanoyl)glucosamine + Lipid X <=> UDP + Lipid A disaccharide (R04606, EC 2.4.1.182). Catalysed by lipid-A-disaccharide synthase: HCD_01810.
6. Lipid A disaccharide => 2,3,2'3'-Tetrakis(3-hydroxytetradecanoyl)-D-glucosaminyl-1,6-beta-D-glucosamine 1,4'-bisphosphate. ATP + Lipid A disaccharide <=> ADP + 2,3,2'3'-Tetrakis(3-hydroxytetradecanoyl)-D-glucosaminyl-1,6-beta-D-glucosamine 1,4'-bisphosphate (R04657, EC 2.7.1.130). Catalysed by tetraacyldisaccharide 4'-kinase: lpxK (HCD_02145).
7. 2,3,2'3'-Tetrakis(3-hydroxytetradecanoyl)-D-glucosaminyl-1,6-beta-D-glucosamine 1,4'-bisphosphate => 3-Deoxy-D-manno-octulosonyl-lipid IV(A). 2,3,2'3'-Tetrakis(3-hydroxytetradecanoyl)-D-glucosaminyl-1,6-beta-D-glucosamine 1,4'-bisphosphate + CMP-3-deoxy-D-manno-octulosonate <=> 3-Deoxy-D-manno-octulosonyl-lipid IV(A) + CMP (R04658, EC 2.4.99.12). Catalysed by 3-deoxy-D-manno-octulosonic-acid transferase: HCD_06490.
8. 3-Deoxy-D-manno-octulosonyl-lipid IV(A) => KDO2-lipid IVA. 3-Deoxy-D-manno-octulosonyl-lipid IV(A) + CMP-3-deoxy-D-manno-octulosonate <=> KDO2-lipid IVA + CMP (R05074, EC 2.4.99.13). Catalysed by 3-deoxy-D-manno-octulosonic-acid transferase: HCD_06490.
9. KDO2-lipid IVA => Lauroyl-KDO2-lipid IV(A). Dodecanoyl-[acyl-carrier protein] + KDO2-lipid IVA <=> Lauroyl-KDO2-lipid IV(A) + Acyl-carrier protein (R05146, EC 2.3.1.241). Catalysed by Kdo2-lipid IVA lauroyltransferase/acyltransferase: HCD_02315.
10. Lauroyl-KDO2-lipid IV(A) => KDO2-lipid A. Reaction R05075. No gene is listed for this step.

## Further reactions
* KDO2-lipid A => KDO2-lipid A 1-(2-aminoethyl diphosphate). Phosphatidylethanolamine + KDO2-lipid A <=> Diacylglycerol + KDO2-lipid A 1-(2-aminoethyl diphosphate) (R11555, EC 2.7.8.43). Catalysed by lipid A ethanolaminephosphotransferase: HCD_00155.
* KDO2-lipid A 1-(2-aminoethyl diphosphate) => KDO2-lipid A 1,4'-bis(2-aminoethyl diphosphate). Phosphatidylethanolamine + KDO2-lipid A 1-(2-aminoethyl diphosphate) <=> Diacylglycerol + KDO2-lipid A 1,4'-bis(2-aminoethyl diphosphate) (R11557, EC 2.7.8.43). Catalysed by lipid A ethanolaminephosphotransferase: HCD_00155.
* KDO2-lipid A => 3'-O-Deacylated KDO2-lipid A. KDO2-lipid A + H2O <=> 3'-O-Deacylated KDO2-lipid A + (R)-3-(Tetradecanoyloxy)tetradecanoic acid (R12196, EC 3.1.1.-). Catalysed by lipid A 3-O-deacylase: HCD_05150.
* D-Arabinose 5-phosphate => 3-Deoxy-D-manno-octulosonate 8-phosphate. 3-Deoxy-D-manno-octulosonate 8-phosphate + Orthophosphate <=> Phosphoenolpyruvate + D-Arabinose 5-phosphate + H2O (R03254, EC 2.5.1.55). Catalysed by 2-dehydro-3-deoxyphosphooctonate aldolase (KDO 8-P synthase): HCD_00015.
* 3-Deoxy-D-manno-octulosonate 8-phosphate => 3-Deoxy-D-manno-octulosonate. 3-Deoxy-D-manno-octulosonate 8-phosphate + H2O <=> 3-Deoxy-D-manno-octulosonate + Orthophosphate (R03350, EC 3.1.3.45). Catalysed by 3-deoxy-D-manno-octulosonate 8-phosphate phosphatase (KDO 8-P phosphatase): HCD_03725.
* 3-Deoxy-D-manno-octulosonate => CMP-3-deoxy-D-manno-octulosonate. CTP + 3-Deoxy-D-manno-octulosonate <=> Diphosphate + CMP-3-deoxy-D-manno-octulosonate (R03351, EC 2.7.7.38). Catalysed by 3-deoxy-manno-octulosonate cytidylyltransferase (CMP-KDO synthetase): HCD_07115.
* Sedoheptulose 7-phosphate <=> D-glycero-beta-D-manno-Heptose 7-phosphate (R05645, EC 5.3.1.28). Catalysed by D-sedoheptulose 7-phosphate isomerase: HCD_01760.
* D-glycero-beta-D-manno-Heptose 7-phosphate => D-glycero-beta-D-manno-Heptose 1,7-bisphosphate. ATP + D-glycero-beta-D-manno-Heptose 7-phosphate <=> ADP + D-glycero-beta-D-manno-Heptose 1,7-bisphosphate (R05646, EC 2.7.1.167). Catalysed by D-beta-D-heptose 7-phosphate kinase / D-beta-D-heptose 1-phosphate adenosyltransferase: HCD_01765.
* D-glycero-beta-D-manno-Heptose 1,7-bisphosphate => D-glycero-beta-D-manno-Heptose 1-phosphate. D-glycero-beta-D-manno-Heptose 1,7-bisphosphate + H2O <=> D-glycero-beta-D-manno-Heptose 1-phosphate + Orthophosphate (R05647, EC 3.1.3.82). Catalysed by D-glycero-D-manno-heptose 1,7-bisphosphate phosphatase: HCD_01775.
* D-glycero-beta-D-manno-Heptose 1-phosphate => ADP-D-glycero-beta-D-manno-heptose. ATP + D-glycero-beta-D-manno-Heptose 1-phosphate <=> Diphosphate + ADP-D-glycero-beta-D-manno-heptose (R05644, EC 2.7.7.70). Catalysed by D-beta-D-heptose 7-phosphate kinase / D-beta-D-heptose 1-phosphate adenosyltransferase: HCD_01765.
* ADP-D-glycero-beta-D-manno-heptose <=> ADP-L-glycero-beta-D-manno-heptose (R05176, EC 5.1.3.20). Catalysed by ADP-L-glycero-D-manno-heptose 6-epimerase: HCD_01770.
* Sedoheptulose 7-phosphate <=> D-glycero-alpha-D-manno-Heptose 7-phosphate (R09769, EC 5.3.1.28). Catalysed by D-sedoheptulose 7-phosphate isomerase: HCD_01760.
* D-glycero-alpha-D-manno-Heptose 1,7-bisphosphate => D-glycero-alpha-D-manno-Heptose 1-phosphate. D-glycero-alpha-D-manno-Heptose 1,7-bisphosphate + H2O <=> D-glycero-alpha-D-manno-Heptose 1-phosphate + Orthophosphate (R09771, EC 3.1.3.83). Catalysed by D-glycero-D-manno-heptose 1,7-bisphosphate phosphatase: HCD_01775.
* Octadecanoyl-[acyl-carrier protein] + H. pylori KDO2-lipid IVA <=> Stearoyl-KDO2-lipid IVA + Acyl-carrier protein (R12193, EC 2.3.1.-). Catalysed by Kdo2-lipid IVA lauroyltransferase/acyltransferase: HCD_02315.
* Stearoyl-KDO2-lipid IVA => H. pylori KDO2-lipid A. Tetradecanoyl-[acp] + Stearoyl-KDO2-lipid IVA <=> H. pylori KDO2-lipid A + Acyl-carrier protein (R12194, EC 2.3.1.-). Catalysed by Kdo2-lipid IVA 3' secondary acyltransferase: HCD_02365.
* D-Arabinose 5-phosphate <=> D-Ribulose 5-phosphate (R01530, EC 5.3.1.13). Catalysed by arabinose-5-phosphate isomerase: HCD_00740.
* 3-Deoxy-D-manno-octulosonyl-lipid IV(A) + CMP-3-deoxy-D-manno-octulosonate <=> Di[3-deoxy-D-manno-octulosonyl]-lipid IV(A) + CMP (R06285, EC 2.4.99.13). Catalysed by 3-deoxy-D-manno-octulosonic-acid transferase: HCD_06490.

## Other genes on the map
* HCD_02320: lipopolysaccharide heptosyltransferase-1 [K02841; EC 2.4.99.23]
* HCD_02805: ADP-heptose--LPS heptosyltransferase II [K02843; EC 2.4.99.24]
* HCD_03125: lipopolysaccharide1, 2-glycosyltransferase [K03279; EC 2.4.1.58]
* HCD_00670: lipopolysaccharide 1,2-glucosyltransferase [K03279; EC 2.4.1.58]
* HCD_06160: hypothetical protein [K02847; EC 2.4.99.26]

This pathway is Lipopolysaccharide biosynthesis - Helicobacter cetorum MIT 99-5656.
KEGG pathway hcm00540
Class: Metabolism > Glycan biosynthesis and metabolism

Lipopolysaccharide (LPS) is the major component of the outer membrane of Gram-negative bacteria consisting of three domains: a hydrophobic anchor called lipid A, a non-repeating core oligosaccharide (OS) and a repetitive glycan polymer called O-antigen or O-polysaccharide (O-PS). The enzymes for the biosynthesis of lipid A are well conserved among Gram-negative bacterial species. The core OS connecting lipid A with O-antigen is divided into inner and outer parts. Five core types, K-12 and R1-R4, are identified in Escherichia coli, with the common inner part composed of Kdo (ketodeoxyoctulosonic acid) and Hep (heptose) residues and the outer part made of various sugar residues. O-antigen is the most variable part used for serotyping of pathogenic Escherichia coli, where about 170 types are known. All three domains are involved in toxicity, pathogenicity, antimicrobial resistance and other activities.

## Modules complete in this genome
* KDO2-lipid A biosynthesis, Raetz pathway, non-LpxL-LpxM type (M00866)
* KDO2-lipid A modification pathway (M00867)
